Nucleotide interconversion in Staphylococcus aureus M1126
Subsystem of AGORA2 Staphylococcus aureus M1126, a genome-scale metabolic model of Staphylococcus aureus M1126, version 2.01. It holds 67 reactions and 30 genes.

1. 2,3-Cyclic UMP 3-nucleotidohydrolase, EC 3.1.4.16
   2,3-cyclic UMP(1-) + H2O → 3-UMP(2-) + H+  (cytosol)
   Genes: WW7_RS08695 or WW7_RS04495

2. 2,3-Cyclic CMP 3-nucleotidohydrolase, EC 3.1.4.16
   2,3-Cyclic CMP + H2O → 3-cmp + H+  (cytosol)
   Genes: WW7_RS08695 or WW7_RS04495

3. 2,3-Cyclic AMP 3-nucleotidohydrolase, EC 3.1.4.16
   2,3-Cyclic AMP + H2O → 3-AMP(2-) + H+  (cytosol)
   Genes: WW7_RS08695 or WW7_RS04495

4. 2,3-Cyclic GMP 3-nucleotidohydrolase, EC 3.1.4.16
   2,3-Cyclic GMP + H2O → 3-GMP + H+  (cytosol)
   Genes: WW7_RS04495 or WW7_RS08695

5. Adenylate Kinase, EC 2.7.4.3
   AMP + ATP ⇌ 2 ADP  (cytosol)
   Genes: 1169266.3.2082_17.peg

6. adenylate kinase (Inorganic triphosphate), EC 2.7.4.3
   AMP + triphosphate(5-) ⇌ ADP + Diphosphate  (cytosol)
   Genes: WW7_RS14710

7. Adentylate Kinase (GTP), EC 2.7.4.10, 2.7.4.4
   AMP + GTP ⇌ ADP + GDP  (cytosol)
   Genes: 1169266.3.2082_17.peg

8. Adenylate Cyclase, EC 4.6.1.1
   ATP → 3,5-cyclic AMP(1-) + Diphosphate  (cytosol)
   Genes: WW7_RS08595 or WW7_RS08595

9. ADPribose Diphosphatase, EC 3.6.1.13
   ADPribose + H2O → AMP + 2 H+ + alpha-D-Ribose 5-phosphate  (cytosol)
   Genes: WW7_RS10855

10. 3, 5-Bisphosphate Nucleotidase, EC 3.1.3.7, 3.1.3.97
   H2O + adenosine 3,5-bismonophosphate(4-) → AMP + phosphate  (cytosol)

11. ATPcytidine 5-Phosphotransferase, EC 2.7.1.213, 2.7.1.48
   ATP + Cytidine → ADP + CMP + H+  (cytosol)
   Genes: WW7_RS11405

12. cytidine kinase (GTP), EC 2.7.1.213, 2.7.1.48
   Cytidine + GTP → CMP + GDP + H+  (cytosol)
   Genes: WW7_RS11405

13. Cytidylate Kinase (CMP), EC 2.7.4.14, 2.7.4.25
   ATP + CMP ⇌ ADP + CDP  (cytosol)
   Genes: WW7_RS10745

14. adenylate kinase (CTP)
   AMP + CTP ⇌ ADP + CDP  (cytosol)
   Genes: 1169266.3.2082_17.peg

15. Nucleoside-Diphosphate Kinase (ATP:CDP), EC 2.7.4.6
   ATP + CDP ⇌ ADP + CTP  (cytosol)
   Genes: WW7_RS10705

16. ribonucleoside-triphosphate reductase (CTP), EC 1.17.4.2
   CTP + Reduced thioredoxin → dCTP + H2O + Oxidized thioredoxin  (cytosol)
   Genes: WW7_RS16615

17. adenylate kinase (dCTP)
   AMP + dCTP ⇌ ADP + dCDP  (cytosol)
   Genes: 1169266.3.2082_17.peg

18. Cytidylate Kinase (dCMP), EC 2.7.4.13, 2.7.4.14, 2.7.4.25
   ATP + dCMP ⇌ ADP + dCDP  (cytosol)
   Genes: WW7_RS10745

19. Nucleoside-Diphosphate Kinase (ATP:dCDP), EC 2.7.4.6
   ATP + dCDP ⇌ ADP + dCTP  (cytosol)
   Genes: WW7_RS10705

20. Ribonucleoside-Diphosphate Reductase (CDP), EC 1.17.4.1
   CDP + Reduced thioredoxin → dCDP + H2O + Oxidized thioredoxin  (cytosol)
   Genes: WW7_RS07475 and WW7_RS07470 and WW7_RS07480

21. Deoxyuridine Kinase (ATP:Deoxyuridine), EC 2.7.1.145, 2.7.1.21
   ATP + Deoxyuridine → ADP + dUMP + H+  (cytosol)
   Genes: WW7_RS14170

22. Thymidylate Synthase, EC 2.1.1.45
   dUMP + 5,10-Methylenetetrahydrofolate → 7,8-Dihydrofolate + dTMP  (cytosol)
   Genes: 1169266.3.1265_20.peg

23. DTMP Kinase, EC 2.7.4.12, 2.7.4.13, 2.7.4.9
   ATP + dTMP → ADP + dTDP  (cytosol)
   Genes: WW7_RS06185

24. adenylate kinase (dTTP)
   AMP + dTTP ⇌ ADP + dTDP  (cytosol)
   Genes: 1169266.3.2082_17.peg

25. Nucleoside-Diphosphate Kinase (ATP:dTDP), EC 2.7.4.6
   ATP + dTDP ⇌ ADP + dTTP  (cytosol)
   Genes: WW7_RS10705

26. Deoxyuridine Phosphorylase, EC 2.4.2.1, 2.4.2.2, 2.4.2.3, 2.4.2.4
   Deoxyuridine + phosphate ⇌ 2-Deoxy-D-ribose 1-phosphate + uracil  (cytosol)
   Genes: (WW7_RS04450 or WW7_RS14265) or WW7_RS14255

27. Inosine hydrolase, EC 3.2.2.8
   H2O + Inosine → Hypoxanthine + D-ribose  (cytosol)
   Genes: WW7_RS04970

28. Nucleoside-Diphosphate Kinase (ATP:GDP), EC 2.7.4.6
   ATP + GDP ⇌ ADP + GTP  (cytosol)
   Genes: WW7_RS10705

29. Nucleoside-Diphosphate Kinase (ATP:UDP), EC 2.7.4.6
   ATP + UDP ⇌ ADP + UTP  (cytosol)
   Genes: 1169266.3.1306_16.peg

30. CTP Synthase (NH3), EC 6.3.4.2
   ATP + Ammonium + UTP → ADP + CTP + 2 H+ + phosphate  (cytosol)
   Genes: WW7_RS14210

31. UTPcytidine 5-phosphotransferase, EC 2.7.1.48
   Cytidine + UTP → CMP + H+ + UDP  (cytosol)
   Genes: WW7_RS11405

32. ribonucleoside-triphosphate reductase (UTP), EC 1.17.4.2
   Reduced thioredoxin + UTP → dUTP + H2O + Oxidized thioredoxin  (cytosol)
   Genes: WW7_RS16615

33. adenylate kinase (dUTP)
   AMP + dUTP ⇌ ADP + dUDP  (cytosol)
   Genes: 1169266.3.2082_17.peg

34. Nucleoside-Diphosphate Kinase (ATP:dUDP), EC 2.7.4.6
   ATP + dUDP ⇌ ADP + dUTP  (cytosol)
   Genes: WW7_RS10705

35. Uridine triphosphate:AMP phosphotransferase, EC 2.7.4.10
   AMP + UTP ⇌ ADP + UDP  (cytosol)
   Genes: 1169266.3.2082_17.peg

36. 5-Nucleotidase (AMP), EC 3.1.3.5
   AMP + H2O → Adenosine + phosphate  (cytosol)
   Genes: WW7_RS17215

37. Purine-Nucleoside Phosphorylase (Adenosine), EC 2.4.2.1
   Adenosine + phosphate ⇌ Adenine + alpha-D-Ribose 1-phosphate  (cytosol)
   Genes: WW7_RS04450 or WW7_RS14265

38. Purine-Nucleoside Phosphorylase (Xanthosine), EC 2.4.2.-, 2.4.2.1
   phosphate + xanthosine ⇌ alpha-D-Ribose 1-phosphate + Xanthine  (cytosol)
   Genes: WW7_RS14265 or WW7_RS04450

39. Ribonucleoside-Diphosphate Reductase (ADP), EC 1.17.4.1
   ADP + Reduced thioredoxin → dADP + H2O + Oxidized thioredoxin  (cytosol)
   Genes: WW7_RS07475 and WW7_RS07470 and WW7_RS07480

40. adenylate kinase (dATP)
   AMP + dATP ⇌ ADP + dADP  (cytosol)
   Genes: 1169266.3.2082_17.peg

41. guanylate kinase (GMPdATP), EC 2.7.4.8
   dATP + GMP ⇌ dADP + GDP  (cytosol)
   Genes: WW7_RS09425

42. Nucleoside-Diphosphate Kinase (ATP:dADP), EC 2.7.4.6
   ATP + dADP ⇌ ADP + dATP  (cytosol)
   Genes: WW7_RS10705

43. ATP:AMP Phosphotransferase Ec:2.7.4.11
   ATP + dAMP(2-) ⇌ ADP + dADP  (cytosol)
   Genes: WW7_RS14710

44. Ribonucleoside-Diphosphate Reductase (GDP), EC 1.17.4.1
   GDP + Reduced thioredoxin → dGDP + H2O + Oxidized thioredoxin  (cytosol)
   Genes: WW7_RS07475 and WW7_RS07470 and WW7_RS07480

45. adenylate kinase (dGTP)
   AMP + dGTP ⇌ ADP + dGDP  (cytosol)
   Genes: 1169266.3.2082_17.peg

46. Deoxyguanylate Kinase (dGMP:ATP), EC 2.7.4.12, 2.7.4.13, 2.7.4.8
   ATP + dGMP ⇌ ADP + dGDP  (cytosol)
   Genes: WW7_RS09425

47. Nucleoside-Diphosphate Kinase (ATP:dGDP), EC 2.7.4.6
   ATP + dGDP ⇌ ADP + dGTP  (cytosol)
   Genes: WW7_RS10705

48. Ribonucleoside-Diphosphate Reductase (UDP), EC 1.17.4.1
   Reduced thioredoxin + UDP → dUDP + H2O + Oxidized thioredoxin  (cytosol)
   Genes: WW7_RS07480 and WW7_RS07470 and WW7_RS07475

49. ribonucleoside-triphosphate reductase (ATP), EC 1.17.4.2
   ATP + Reduced thioredoxin → dATP + H2O + Oxidized thioredoxin  (cytosol)
   Genes: WW7_RS16615

50. ribonucleoside-triphosphate reductase (GTP), EC 1.17.4.2
   GTP + Reduced thioredoxin → dGTP + H2O + Oxidized thioredoxin  (cytosol)
   Genes: WW7_RS16615

51. Thymidine Kinase (ATP:Thymidine), EC 2.7.1.145, 2.7.1.21
   ATP + Thymidine → ADP + dTMP + H+  (cytosol)
   Genes: WW7_RS14170

52. uridylate kinase (UMP), EC 2.7.4.22
   ATP + UMP → ADP + UDP  (cytosol)

53. Adenylosuccinate Synthase, EC 6.3.4.4
   L-aspartate + GTP + IMP → N6-(1,2-Dicarboxyethyl)-AMP + GDP + 2 H+ + phosphate  (cytosol)
   Genes: 1169266.3.2579.peg

54. ITPcytidine 5-phosphotransferase, EC 2.7.4.14
   Cytidine + ITP(3-) → CMP + H+ + IDP(3-)  (cytosol)
   Genes: WW7_RS10745

55. Nucleoside-Diphosphate Kinase (ATP:IDP), EC 2.7.4.6
   ATP + IDP(3-) ⇌ ADP + ITP(3-)  (cytosol)
   Genes: WW7_RS10705

56. Deoxyadenosine Kinase, EC 2.7.1.145, 2.7.1.74, 2.7.1.76
   ATP + 2-deoxyadenosine → ADP + dAMP(2-) + H+  (cytosol)
   Genes: (WW7_RS06620 or WW7_RS06615) and (WW7_RS06615 or WW7_RS06620)

57. 5-Nucleotidase (dAMP), EC 3.1.3.5, 3.1.3.89
   dAMP(2-) + H2O → 2-deoxyadenosine + phosphate  (cytosol)
   Genes: WW7_RS17215

58. Guanylate Kinase (GMP:ATP), EC 2.7.4.8
   ATP + GMP ⇌ ADP + GDP  (cytosol)
   Genes: WW7_RS09425

59. GMP Reductase, EC 1.7.1.7
   GMP + 2 H+ + NADPH → IMP + NADP+ + Ammonium  (cytosol)
   Genes: 1169266.3.1177.peg

60. IMP Dehydrogenase, EC 1.1.1.205
   H2O + IMP + NAD+ → H+ + NADH + Xanthosine 5-phosphate  (cytosol)
   Genes: 1169266.3.336_21.peg

61. GMP Synthase, EC 6.3.5.2
   ATP + L-glutamine + H2O + Xanthosine 5-phosphate → AMP + L-glutamate + GMP + 2 H+ + Diphosphate  (cytosol)
   Genes: 1169266.3.335_17.peg

62. 5-Nucleotidase (GMP), EC 3.1.3.5
   GMP + H2O → Guanosine + phosphate  (cytosol)
   Genes: WW7_RS17215

63. Guanosine ribohydrolase, EC 3.2.2.1
   Guanosine + H2O → Guanine + D-ribose  (cytosol)
   Genes: WW7_RS04970

64. 5-Nucleotidase (XMP), EC 3.1.3.5
   H2O + Xanthosine 5-phosphate → phosphate + xanthosine  (cytosol)
   Genes: WW7_RS17215

65. Xanthosine hydrolase, EC 3.2.2.8
   H2O + xanthosine → D-ribose + Xanthine  (cytosol)
   Genes: WW7_RS04970

66. 5-Nucleotidase (dGMP), EC 3.1.3.5, 3.1.3.89
   dGMP + H2O → Deoxyguanosine + phosphate  (cytosol)
   Genes: WW7_RS17215

67. ATP:Deoxyguanosine 5-Phosphotransferase, EC 2.7.1.113
   ATP + Deoxyguanosine → ADP + dGMP + H+  (cytosol)
   Genes: (WW7_RS06615 or WW7_RS06620) and (WW7_RS06615 or WW7_RS06620)

Genes: WW7_RS08695, WW7_RS04495, 1169266.3.2082_17.peg, WW7_RS14710, WW7_RS08595, WW7_RS10855, 1169266.3.2579.peg, WW7_RS14210, WW7_RS11405, WW7_RS10745, WW7_RS06620, WW7_RS06615, WW7_RS09425, WW7_RS06185, WW7_RS14170, WW7_RS04450, WW7_RS14265, WW7_RS14255, 1169266.3.1177.peg, 1169266.3.335_17.peg, WW7_RS04970, 1169266.3.336_21.peg, WW7_RS10705, 1169266.3.1306_16.peg, WW7_RS17215, WW7_RS07475, WW7_RS07470, WW7_RS07480, WW7_RS16615, 1169266.3.1265_20.peg